Central Metabolism in an organism or community that the file does not name
Subsystem of model_carveme (pg42876/Project_DraftModels), a genome-scale metabolic model of an organism or community that the file does not name. It holds 5 reactions and 3 genes.
The model file names no subsystems; reactions are grouped by the subsystem or pathway that their identifiers have in BiGG, VMH, KEGG or MetaCyc, so a group may be only a fragment of its pathway.

- 3-Hydroxypropanal + H+ + NADH <=> 1,3-Propanediol + NAD+ in the cytosol. 1,3-propanediol dehydrogenase (EC 1.1.1.202), encoded by tr_K2QCC1_K2QCC1_METFP.
- Butanoyl-CoA <=> Isobutyryl-CoA in the cytosol. Isobutyryl-CoA mutase (EC 5.4.99.13), no gene assigned.
- Myo-Inositol + NAD+ => 2-Inosose + H+ + NADH in the cytosol. Inositol 2-dehydrogenase (EC 1.1.1.18), encoded by tr_K2RUC7_K2RUC7_METFP.
- Acetoacetate + Succinyl-CoA <=> Acetoacetyl-CoA + Succinate in the cytosol. 3-oxoacid CoA-transferase (Succinyl-CoA: acetoacetate) (EC 2.8.3.5), no gene assigned.
- ATP + Phosphate + Pyruvate => AMP + H+ + Phosphoenolpyruvate + Diphosphate in the cytosol. Pyruvate,phosphate dikinase. (EC 2.7.9.1), encoded by tr_K2QBF3_K2QBF3_METFP.

Genes: tr_K2QCC1_K2QCC1_METFP, tr_K2RUC7_K2RUC7_METFP, tr_K2QBF3_K2QBF3_METFP